Cardiolipin Biosynthesis CL(10:0/12:0/12:0/a-15:0) (SMP0176447, PW178139)

Organism: Homo sapiens
Category: Metabolite Pathway / Metabolic

Summary
Cardiolipin (CL) is an important component of the inner mitochondrial membrane where it constitutes about 20% of the total lipid composition. It is essential for the optimal function of numerous enzymes that are involved in mitochondrial energy metabolism (Wikipedia). Cardiolipin biosynthesis occurs mainly in the mitochondria, but there also exists an alternative synthesis route for CDP-diacylglycerol that takes place in the endoplasmic reticulum. This second route may supplement this pathway. All membrane-localized enzymes are coloured dark green in the image. First, dihydroxyacetone phosphate (or glycerone phosphate) from glycolysis is used by the cytosolic enzyme glycerol-3-phosphate dehydrogenase [NAD(+)] to synthesize sn-glycerol 3-phosphate. Second, the mitochondrial outer membrane enzyme glycerol-3-phosphate acyltransferase esterifies an acyl-group to the sn-1 position of sn-glycerol 3-phosphate to form 1-acyl-sn-glycerol 3-phosphate (lysophosphatidic acid or LPA). Third, the enzyme 1-acyl-sn-glycerol-3-phosphate acyltransferase converts LPA into phosphatidic acid (PA or 1,2-diacyl-sn-glycerol 3-phosphate) by esterifying an acyl-group to the sn-2 position of the glycerol backbone. PA is then transferred to the inner mitochondrial membrane to continue cardiolipin synthesis. Fourth, magnesium-dependent phosphatidate cytidylyltransferase catalyzes the conversion of PA into CDP-diacylglycerol. Fifth, CDP-diacylglycerol--glycerol-3-phosphate 3-phosphatidyltransferase synthesizes phosphatidylglycerophosphate (PGP). Sixth, phosphatidylglycerophosphatase and protein-tyrosine phosphatase dephosphorylates PGP to form phosphatidylglycerol (PG). Last, cardiolipin synthase catalyzes the synthesis of cardiolipin by transferring a phosphatidyl group from a second CDP-diacylglycerol to PG. It requires a divalent metal cation cofactor.

Proteins
Glycerol-3-phosphate dehydrogenase [NAD(+)], cytoplasmic (GPD1, P21695); 1-Acyl-sn-glycerol-3-phosphate acyltransferase epsilon (AGPAT5, Q9NUQ2); Phosphatidate cytidylyltransferase 2 (CDS2, O95674); CDP-diacylglycerol--glycerol-3-phosphate 3-phosphatidyltransferase, mitochondrial (PGS1, Q32NB8); Phosphatidylglycerophosphatase and protein-tyrosine phosphatase 1 (PTPMT1, Q8WUK0); Cardiolipin synthase (CRLS1, Q9UJA2); Glycerol-3-phosphate acyltransferase

Genes in the diagram
GPAM

Metabolites
CDP-DG(10:0/12:0); Coenzyme A; Cytidine monophosphate; Cytidine triphosphate; Decanoyl-CoA; Dihydroxyacetone phosphate; Glycerol 3-phosphate; Hydrogen Ion; Lauroyl-CoA; LysoPA(10:0/0:0); NAD; NADH; PA(10:0/12:0); PG(16:0/16:0); PGP(10:0/12:0); Phosphate; Pyrophosphate; Water

Reactions among these elements
1. Dihydroxyacetone phosphate + NADH => Glycerol 3-phosphate + NAD; catalyst: Glycerol-3-phosphate dehydrogenase [NAD(+)], cytoplasmic (GPD1)
2. Decanoyl-CoA + Glycerol 3-phosphate => Coenzyme A + LysoPA(10:0/0:0); catalyst: Glycerol-3-phosphate acyltransferase (GPAM), glycerol-3-phosphate acyltransferase
3. LysoPA(10:0/0:0) + Lauroyl-CoA => Coenzyme A + PA(10:0/12:0); catalyst: 1-Acyl-sn-glycerol-3-phosphate acyltransferase epsilon

References
PMID 16678169, PMID 21173190, PMID 22409430, PMID 18238778, PMID 16460752, PMID 24549054, PMID 7772607, PMID 14702039, PMID 17974005